A KEGG organism pathway
Organism: Alteromonas mediterranea MED64 (Prokaryotes > Bacteria > other Gammaproteobacteria > Alteromonas)
Projected from a reference pathway through KEGG orthologs, so not all of it need apply to this organism.

[Reaction sequence 1]
(1) Phosphoenolpyruvate + CO2 => Oxaloacetate. Orthophosphate + Oxaloacetate <=> H2O + Phosphoenolpyruvate + CO2 (R00345, EC 4.1.1.31). Catalysed by phosphoenolpyruvate carboxylase: I533_16260.
(2) Oxaloacetate => (S)-Malate. (S)-Malate + NAD+ <=> Oxaloacetate + NADH + H+ (R00342, EC 1.1.1.37). Catalysed by malate dehydrogenase: I533_16280.

[Reaction sequence 2 (genes listed for only part of it)]
(1) CO2 + D-Ribulose 1,5-bisphosphate => 3-Phospho-D-glycerate. Reaction R00024. No gene is listed for this step.
(2) 3-Phospho-D-glycerate => 3-Phospho-D-glyceroyl phosphate. ATP + 3-Phospho-D-glycerate <=> ADP + 3-Phospho-D-glyceroyl phosphate (R01512, EC 2.7.2.3). Catalysed by phosphoglycerate kinase: pgk (I533_03910).
(3) 3-Phospho-D-glyceroyl phosphate => D-Glyceraldehyde 3-phosphate. D-Glyceraldehyde 3-phosphate + Orthophosphate + NAD+ <=> 3-Phospho-D-glyceroyl phosphate + NADH + H+ (R01061, EC 1.2.1.12). Catalysed by glyceraldehyde 3-phosphate dehydrogenase (phosphorylating): I533_11440, I533_11475.
(4) D-Glyceraldehyde 3-phosphate <=> Glycerone phosphate (R01015, EC 5.3.1.1). Catalysed by triosephosphate isomerase (TIM): I533_09100, I533_15315.
(5) D-Glyceraldehyde 3-phosphate + Glycerone phosphate => D-Fructose 1,6-bisphosphate. D-Fructose 1,6-bisphosphate <=> Glycerone phosphate + D-Glyceraldehyde 3-phosphate (R01068, EC 4.1.2.13). Catalysed by fructose-bisphosphate aldolase, class I: I533_03915.
(6) D-Fructose 1,6-bisphosphate => D-Fructose 6-phosphate. D-Fructose 1,6-bisphosphate + H2O <=> D-Fructose 6-phosphate + Orthophosphate (R00762, EC 3.1.3.11). Catalysed by fructose-1,6-bisphosphatase I: I533_00970, I533_15320, I533_15325.
(7) D-Fructose 6-phosphate + D-Glyceraldehyde 3-phosphate <=> D-Erythrose 4-phosphate + D-Xylulose 5-phosphate (R01067, EC 2.2.1.1). Catalysed by transketolase: I533_03900.
(8) D-Erythrose 4-phosphate + Glycerone phosphate => Sedoheptulose 1,7-bisphosphate. Sedoheptulose 1,7-bisphosphate <=> Glycerone phosphate + D-Erythrose 4-phosphate (R01829, EC 4.1.2.13). Catalysed by fructose-bisphosphate aldolase, class I: I533_03915.
(9) From the product of step 7: D-Erythrose 4-phosphate + D-Fructose 6-phosphate => Sedoheptulose 7-phosphate + D-Glyceraldehyde 3-phosphate. Sedoheptulose 7-phosphate + D-Glyceraldehyde 3-phosphate <=> D-Erythrose 4-phosphate + D-Fructose 6-phosphate (R08575, EC 2.2.1.2). Catalysed by transaldolase: I533_14510.
(10) From the product of step 8: Sedoheptulose 1,7-bisphosphate => Sedoheptulose 7-phosphate. Reaction R01845. No gene is listed for this step.
(11) Sedoheptulose 7-phosphate + D-Glyceraldehyde 3-phosphate <=> D-Ribose 5-phosphate + D-Xylulose 5-phosphate (R01641, EC 2.2.1.1). Catalysed by transketolase: I533_03900.
(12) D-Ribose 5-phosphate <=> D-Ribulose 5-phosphate (R01056, EC 5.3.1.6). Catalysed by ribose 5-phosphate isomerase A: I533_14050.
(13) From the product of step 11: D-Xylulose 5-phosphate => D-Ribulose 5-phosphate. D-Ribulose 5-phosphate <=> D-Xylulose 5-phosphate (R01529, EC 5.1.3.1). Catalysed by ribulose-phosphate 3-epimerase: I533_02190.
(14) D-Ribulose 5-phosphate => D-Ribulose 1,5-bisphosphate. ATP + D-Ribulose 5-phosphate <=> ADP + D-Ribulose 1,5-bisphosphate (R01523, EC 2.7.1.19). Catalysed by phosphoribulokinase: I533_18515.

[Further reactions]
- Oxaloacetate => Phosphoenolpyruvate. ATP + Oxaloacetate <=> ADP + Phosphoenolpyruvate + CO2 (R00341, EC 4.1.1.49). Catalysed by phosphoenolpyruvate carboxykinase (ATP): I533_18550.
- (S)-Malate <=> Pyruvate + CO2. (S)-Malate + NADP+ <=> Pyruvate + CO2 + NADPH + H+ (R00216, EC 1.1.1.40). Catalysed by malate dehydrogenase (oxaloacetate-decarboxylating)(NADP+): I533_17170.

Name of this pathway: Carbon fixation in photosynthetic organisms - Alteromonas mediterranea MED64
KEGG pathway amag00710
Class: Metabolism > Energy metabolism

[Modules complete in this genome]
- CAM (Crassulacean acid metabolism), dark (M00168)
